One subsystem of BiGG (Jingyi-Cai/OptME), a genome-scale metabolic model of an organism or community that the file does not name: 18 reactions.
The model file names no subsystems; reactions are grouped by the subsystem or pathway that their identifiers have in BiGG, VMH, KEGG or MetaCyc, so a group may be only a fragment of its pathway.

- Isopentenyl diphosphate + All trans Pentaprenyl diphosphate -> All trans Hexaprenyl diphosphate + Diphosphate in the mitochondrion. Trans pentaprenyltranstransferase  mitochondrial (EC 2.5.1.-), no gene assigned.
- 4-Hydroxybenzoate + All trans Hexaprenyl diphosphate -> 3 Hexaprenyl 4 hydroxybenzoate + Diphosphate in the mitochondrion. Hydroxybenzoate octaprenyltransferase  mitochondrial (EC 2.5.1.39), no gene assigned.
- 4-Hydroxybenzoate + All-trans-Octaprenyl diphosphate (5 repeating units) -> 3 Hexaprenyl 4 hydroxybenzoate + Diphosphate in the cytosol. HBZOPT6, no gene assigned.
- 3 Hexaprenyl 4 hydroxybenzoate + 0.5 O2 -> 3 Hexaprenyl 4 5 dihydroxybenzoate in the cytosol. 3 Hexaprenyl 4 5 dihydroxybenzoate hydroxylase  mitochondrial, no gene assigned.
- 3 Hexaprenyl 4 hydroxybenzoate + H+ -> 2-Octaprenylphenol (5 repeating units) + CO2 in the cytosol. OPHBDC6, no gene assigned.
- 2-Octaprenylphenol (5 repeating units) + 0.5 O2 -> 2-Octaprenyl-6-hydroxyphenol (5 repeating units) in the cytosol. OPHHX6, no gene assigned.
- 4-Hydroxybenzoate + All-trans-Octaprenyl diphosphate (5 repeating units) -> 3 Hexaprenyl 4 hydroxybenzoate + Diphosphate in the mitochondrion. HBZOPT6m, no gene assigned.
- 2-Octaprenyl-6-methoxyphenol (5 repeating units) + 0.5 O2 -> 2-Octaprenyl-6-methoxy-1,4-benzoquinol (5 repeating units) in the mitochondrion. OMPHHX6m, no gene assigned.
- 2-Octaprenyl-6-methoxy-1,4-benzoquinol (5 repeating units) + S-Adenosyl-L-methionine -> 2-Octaprenyl3-methyl-6-methoxy-1,4-benzoquinol (5 repeating units) + S-Adenosyl-L-homocysteine + H+ in the mitochondrion. OMBZLM6m, no gene assigned.
- 2-Octaprenyl3-methyl-6-methoxy-1,4-benzoquinol (5 repeating units) + 0.5 O2 -> 2-Octaprenyl-3-methyl-5-hydroxy-6-methoxy-1,4-benzoquinol (5 repeating units) in the mitochondrion. OMMBLHX6m, no gene assigned.
- 2-Octaprenyl-3-methyl-5-hydroxy-6-methoxy-1,4-benzoquinol (5 repeating units) + S-Adenosyl-L-methionine -> S-Adenosyl-L-homocysteine + H+ + Ubiquinol 6 in the mitochondrion. DMQMT6m, no gene assigned.
- 3 Hexaprenyl 4 5 dihydroxybenzoate + S-Adenosyl-L-methionine -> 3 Hexaprenyl 4 hydroxy 5 methoxybenzoate + S-Adenosyl-L-homocysteine + H+ in the mitochondrion. S adenosyl L methionine3 hexaprenyl 4 5 dihydroxylate O methyltransferase  mitochondrial (EC 2.1.1.114), no gene assigned.
- 3 Hexaprenyl 4 hydroxy 5 methoxybenzoate -> 2 Hexaprenyl 6 methoxyphenol + CO2 in the mitochondrion. 3 Hexaprenyl 4 hydroxy 5 methoxybenzoate decarboxylase  mitochondrial (EC 4.1.1), no gene assigned.
- 2 Hexaprenyl 6 methoxyphenol + O2 -> 2 Hexaprenyl 6 methoxy 1 4 benzoquinone + H2O in the mitochondrion. 2 Hexaprenyl 6 methoxyphenol monooxygenase  mitochondrial, no gene assigned.
- 2 Hexaprenyl 6 methoxy 1 4 benzoquinone + S-Adenosyl-L-methionine -> 2 hexaprenyl 3 methyl 6 methoxy 1 4 benzoquinone + S-Adenosyl-L-homocysteine + H+ in the mitochondrion. 2 hexaprenyl 6 methoxy 1 4 benzoquinone methyltransferase  mitochondrial, no gene assigned.
- 2 hexaprenyl 3 methyl 6 methoxy 1 4 benzoquinone + 0.5 O2 -> 2 hexaprenyl 3 methyl 5 hydroxy 6 methoxy 1 4 benzoquinone in the mitochondrion. 2 hexaprenyl 3 methyl 6 methoxy 1 4 benzoquinone monooxygenase  mitochondrial, no gene assigned.
- 2 hexaprenyl 3 methyl 5 hydroxy 6 methoxy 1 4 benzoquinone + S-Adenosyl-L-methionine -> S-Adenosyl-L-homocysteine + H+ + Ubiquinone 6 in the mitochondrion. 2 hexaprenyl 3 methyl 5 hydroxy 6 methoxy 1 4 benzoquinone methyltransferase  mitochondrial, no gene assigned.
- 2-Octaprenyl-6-hydroxyphenol (5 repeating units) + S-Adenosyl-L-methionine -> 2-Octaprenyl-6-methoxyphenol (5 repeating units) + S-Adenosyl-L-homocysteine + H+ in the nucleus. OHPHM6n, no gene assigned.

Subsystem: Quinone Biosynthesis